Vitamin B6 metabolism in Streptococcus pneumoniae 2080913
Subsystem of AGORA2 Streptococcus pneumoniae 2080913, a genome-scale metabolic model of Streptococcus pneumoniae 2080913, version 2.01. It holds 4 reactions and 5 genes.

1. 4-Hydroxy-L-threonine synthase (4HTHRS), EC 4.2.3.1
   Water + O-Phospho-4-hydroxy-L-threonine => 4-Hydroxy-L-threonine + hydrogenphosphate  (cytosol)
   Genes: AMCSP17_RS12630

2. Erythrose 4-phosphate dehydrogenase (E4PD), EC 1.2.1.72
   D-Erythrose 4-phosphate + Water + Nicotinamide adenine dinucleotide <=> 4-Phospho-D-erythronate + 2 proton + Nicotinamide adenine dinucleotide - reduced  (cytosol)
   Genes: 914145.3.1889.peg

3. Pyridoxine biosynthesis glutamine amidotransferase (PLPS), EC 2.4.2.-
   Glyceraldehyde 3-phosphate + L-glutamine + D-ribulose 5-phosphate(2-) => L-glutamate + 3 Water + proton + hydrogenphosphate + Pyridoxal 5-phosphate  (cytosol)
   Genes: AMCSP17_RS09735 or AMCSP17_RS09740

4. Pyridoxal Kinase (PYDXK), EC 2.7.1.35
   ATP + Pyridoxal => ADP + proton + Pyridoxal 5-phosphate  (cytosol)
   Genes: 914145.3.1489_12.peg